A KEGG organism pathway
Organism: Paraburkholderia kirstenboschensis (Prokaryotes > Bacteria > Betaproteobacteria > Paraburkholderia) (part 9 of 10)
Genes are placed on KEGG's reference pathway by orthology. The organism may not use every step.

## Further reactions
  4-Guanidinobutanoate <=> 4-Aminobutanoate. 4-Guanidinobutanoate + H2O <=> 4-Aminobutanoate + Urea (R01990, EC 3.5.3.7). Catalysed by guanidinobutyrase: speB (RW095_39645).
  L-Arginine <=> D-Arginine (R00567, EC 5.1.1.10). Catalysed by amino-acid racemase: RW095_25165.
  D-Arginine <=> 5-Guanidino-2-oxopentanoate. D-Arginine + 2-Oxo acid <=> 5-Guanidino-2-oxopentanoate + D-Amino acid (R02924, EC 2.6.1.21). Catalysed by D-alanine transaminase: RW095_36345.
  L-Arginine <=> 5-Guanidino-2-oxopentanoate. L-Arginine + Pyruvate <=> 5-Guanidino-2-oxopentanoate + L-Alanine (R08197, EC 2.6.1.84). Catalysed by arginine:pyruvate transaminase: RW095_20835.
  L-Arginine <=> Octopine. Octopine + H2O + Acceptor <=> L-Arginine + Pyruvate + Reduced acceptor (R12707). Catalysed by octopine oxidase subunit A: RW095_18985; octopine oxidase subunit B: RW095_18995.
  Indole <=> L-Tryptophan. L-Serine + Indole <=> L-Tryptophan + H2O (R00674, EC 4.2.1.20). Catalysed by tryptophan synthase alpha chain: trpA; tryptophan synthase beta chain: trpB.
  3-Dehydroshikimate <=> Shikimate. Shikimate + NAD+ <=> 3-Dehydroshikimate + NADH + H+ (R06847, EC 1.1.1.24). Catalysed by quinate/shikimate dehydrogenase (NAD+): RW095_10990.
  Pyridoxal phosphate <=> Pyridoxamine phosphate. Pyridoxamine phosphate + H2O + Oxygen <=> Pyridoxal phosphate + Ammonia + Hydrogen peroxide (R00277, EC 1.4.3.5). Catalysed by pyridoxamine 5'-phosphate oxidase: pdxH.
  Pyridoxamine phosphate <=> Pyridoxamine. ATP + Pyridoxamine <=> ADP + Pyridoxamine phosphate (R02493, EC 2.7.1.35). Catalysed by pyridoxine kinase: pdxY.
  D-Gluconic acid <=> D-Glucono-1,5-lactone. D-Glucono-1,5-lactone + H2O <=> D-Gluconic acid (R01519, EC 3.1.1.17). Catalysed by gluconolactonase: RW095_01955, RW095_06470, RW095_17400.
  D-Glucono-1,5-lactone <=> beta-D-Glucose. beta-D-Glucose + NAD+ <=> D-Glucono-1,5-lactone + NADH + H+ (R01520, EC 1.1.1.47). Catalysed by glucose 1-dehydrogenase: RW095_13320.
  D-Glucono-1,5-lactone <=> beta-D-Glucose. beta-D-Glucose + NADP+ <=> D-Glucono-1,5-lactone + NADPH + H+ (R01521, EC 1.1.1.47). Catalysed by glucose 1-dehydrogenase: RW095_13320.
  D-Glucono-1,5-lactone <=> D-Glucose. D-Glucose + Ubiquinone <=> D-Glucono-1,5-lactone + Ubiquinol (R06620, EC 1.1.5.2). Catalysed by quinoprotein glucose dehydrogenase: RW095_03585, RW095_10585.
  D-Gluconic acid <=> 6-Phospho-D-gluconate. ATP + D-Gluconic acid <=> ADP + 6-Phospho-D-gluconate (R01737, EC 2.7.1.12). Catalysed by gluconokinase: RW095_32480.
  2-Dehydro-3-deoxy-D-gluconate <=> (4S)-4,6-Dihydroxy-2,5-dioxohexanoate. 2-Dehydro-3-deoxy-D-gluconate + NAD+ <=> (4S)-4,6-Dihydroxy-2,5-dioxohexanoate + NADH + H+ (R01542, EC 1.1.1.127). Catalysed by 2-dehydro-3-deoxy-D-gluconate 5-dehydrogenase: kduD (RW095_28785).
  Thymine <=> Thymidine. Thymidine + Orthophosphate <=> Thymine + 2-Deoxy-D-ribose 1-phosphate (R01570, EC 2.4.2.2). Catalysed by purine/pyrimidine-nucleoside phosphorylase: RW095_16485.
  dTTP <=> dTMP. dTTP + H2O <=> dTMP + Diphosphate (R11323, EC 3.6.1.-). Catalysed by nucleoside triphosphate pyrophosphatase: RW095_40625.
  Thymidine <=> dTMP. dTMP + H2O <=> Thymidine + Orthophosphate (R01569, EC 3.1.3.5). Catalysed by 5'-nucleotidase: RW095_37150; 5'/3'-nucleotidase: surE.
  7,8-Diaminononanoate <=> 8-Amino-7-(carboxyamino)nonanoate. 7,8-Diaminononanoate + CO2 <=> 8-Amino-7-(carboxyamino)nonanoate (R12933, EC 6.3.3.3). Catalysed by dethiobiotin synthetase: bioD.
  3-Hydroxypimeloyl-CoA <=> 3-Oxopimeloyl-CoA. 3-Hydroxypimeloyl-CoA + NAD+ <=> 3-Oxopimeloyl-CoA + NADH + H+ (R05305, EC 1.1.1.35). Catalysed by 3-hydroxyacyl-CoA dehydrogenase: RW095_24685, RW095_27750, RW095_37250.
  3-Oxopimeloyl-CoA <=> Glutaryl-CoA. 3-Oxopimeloyl-CoA + CoA <=> Glutaryl-CoA + Acetyl-CoA (R05586, EC 2.3.1.16). Catalysed by acetyl-CoA acyltransferase: RW095_37255.
  Biotin <=> Biotinyl-5'-AMP. ATP + Biotin <=> Diphosphate + Biotinyl-5'-AMP (R01074, EC 6.3.4.15). Catalysed by BirA family transcriptional regulator, biotin operon repressor / biotin---[acetyl-CoA-carboxylase] ligase: RW095_36300.
  Biotinyl-5'-AMP <=> Holo-[carboxylase]. Biotinyl-5'-AMP + Apo-[carboxylase] <=> AMP + Holo-[carboxylase] (R05145, EC 6.3.4.15). Catalysed by BirA family transcriptional regulator, biotin operon repressor / biotin---[acetyl-CoA-carboxylase] ligase: RW095_36300.
  (S)-Allantoin <=> (R)(-)-Allantoin (R03925, EC 5.1.99.3). Catalysed by allantoin racemase: RW095_29370.
  (S)-Ureidoglycolate <=> Urea. (S)-Ureidoglycolate <=> Glyoxylate + Urea (R00776, EC 4.3.2.3). Catalysed by ureidoglycolate lyase: RW095_03955, RW095_29350.
  Urea <=> Urea-1-carboxylate. ATP + Urea + HCO3- <=> ADP + Orthophosphate + Urea-1-carboxylate (R00774, EC 6.3.4.6). Catalysed by urea/guanidine carboxylase: RW095_08335, uca (RW095_12915), RW095_19745.
  Urea-1-carboxylate <=> CO2. Urea-1-carboxylate + H2O <=> 2 CO2 + 2 Ammonia (R00005, EC 3.5.1.54). Catalysed by allophanate hydrolase: atzF (RW095_12910).
  Urea <=> HCO3-. Urea + 2 H2O <=> HCO3- + 2 Ammonia (R13420, EC 3.5.1.5). Catalysed by urease subunit alpha: ureC (RW095_39135); urease subunit beta: RW095_39140; urease subunit gamma: ureA (RW095_39145).
  HCO3- <=> CO2. HCO3- + H+ <=> CO2 + H2O (R10092, EC 4.2.1.1). Catalysed by carbonic anhydrase: RW095_21110, can (RW095_36170), RW095_40835.
  alpha-Maltose 1-phosphate <=> Amylose. alpha-Maltose 1-phosphate + Amylose(n) <=> Orthophosphate + Amylose(n+2) (R09994, EC 2.4.99.16). Catalysed by starch synthase (maltosyl-transferring): RW095_16245.
  Starch <=> Dextrin. Starch <=> Dextrin + Maltose (R02112, EC 3.2.1.1). Catalysed by maltose alpha-D-glucosyltransferase / alpha-amylase: treS (RW095_16240), RW095_21500.
  Maltodextrin <=> Maltose. Maltodextrin + H2O <=> Maltose (R11262, EC 3.2.1.1). Catalysed by maltose alpha-D-glucosyltransferase / alpha-amylase: treS, RW095_21500.
  Maltose <=> D-Glucose. Maltose + H2O <=> 2 D-Glucose (R00028, EC 3.2.1.20). Catalysed by alpha-glucosidase: RW095_21495.
  Maltose <=> alpha,alpha-Trehalose (R01557, EC 5.4.99.16). Catalysed by maltose alpha-D-glucosyltransferase / alpha-amylase: treS, RW095_21500.
  Maltose <=> D-Glucose. Amylose + n D-Glucose <=> n Maltose (R05196, EC 2.4.1.25). Catalysed by 4-alpha-glucanotransferase: malQ.
  S-Adenosyl-L-homocysteine <=> S-Inosyl-L-homocysteine. S-Adenosyl-L-homocysteine + H2O <=> S-Inosyl-L-homocysteine + Ammonia (R00193, EC 3.5.4.28). Catalysed by 5-methylthioadenosine/S-adenosylhomocysteine deaminase: RW095_04955.
  4a-Hydroxytetrahydrobiopterin <=> Dihydrobiopterin. 4a-Hydroxytetrahydrobiopterin <=> Dihydrobiopterin + H2O (R04734, EC 4.2.1.96). Catalysed by 4a-hydroxytetrahydrobiopterin dehydratase: RW095_18825.
  Tetrahydrobiopterin <=> 7,8-Dihydrobiopterin. Tetrahydrobiopterin + NADP+ <=> 7,8-Dihydrobiopterin + NADPH + H+ (R11765, EC 1.5.1.3). Catalysed by dihydrofolate reductase: RW095_23555.
  O-Acetyl-L-serine <=> S-Sulfo-L-cysteine. O-Acetyl-L-serine + Thiosulfate <=> S-Sulfo-L-cysteine + Acetate (R03132, EC 2.5.1.144). Catalysed by S-sulfo-L-cysteine synthase (O-acetyl-L-serine-dependent): cysM (RW095_23410).
  Naringenin <=> Naringenin 7-O-beta-D-glucoside. Naringenin 7-O-beta-D-glucoside + H2O <=> Naringenin + beta-D-Glucose (R13081, EC 3.2.1.21). Catalysed by beta-glucosidase: RW095_07050; beta-glucosidase: RW095_18085.
  (S)-4-Hydroxymandelonitrile <=> Dhurrin. Dhurrin + H2O <=> (S)-4-Hydroxymandelonitrile + beta-D-Glucose (R10035, EC 3.2.1.21). Catalysed by beta-glucosidase: RW095_07050; beta-glucosidase: RW095_18085.
  Reduced FMN <=> FMN. Reduced FMN + NADP+ <=> FMN + NADPH + H+ (R05706, EC 1.5.1.38). Catalysed by FMN reductase: RW095_19175.
  Reduced FMN <=> Dimethylbenzimidazole. Reduced FMN + Oxygen <=> Dimethylbenzimidazole + D-Erythrose 4-phosphate + H2O (R09083, EC 1.13.11.79). Catalysed by 5,6-dimethylbenzimidazole synthase: bluB (RW095_08740).
  Reduced FMN <=> Prenylated FMNH2. Dimethylallyl phosphate + Reduced FMN <=> Prenylated FMNH2 + Orthophosphate (R11225, EC 2.5.1.129). Catalysed by flavin prenyltransferase: RW095_33260.
  2-Hydroxyhepta-2,4-dienedioate <=> 2,4-Dihydroxyhept-2-enedioate. 2-Hydroxyhepta-2,4-dienedioate + H2O <=> 2,4-Dihydroxyhept-2-enedioate (R06897, EC 4.2.1.-). Catalysed by 2-oxo-hept-3-ene-1,7-dioate hydratase: hpaH (RW095_10805).
  2-Oxohept-3-enedioate <=> 2,4-Dihydroxyhept-2-enedioate. 2-Oxohept-3-enedioate + H2O <=> 2,4-Dihydroxyhept-2-enedioate (R04132, EC 4.2.1.-). Catalysed by 2-oxo-hept-3-ene-1,7-dioate hydratase: hpaH.
  L-Ribulose 5-phosphate <=> L-Ribulose. ATP + L-Ribulose <=> ADP + L-Ribulose 5-phosphate (R02439, EC 2.7.1.16). Catalysed by ribulokinase: RW095_31810.
  Formaldehyde <=> Formate. Formaldehyde + NAD+ + H2O <=> Formate + NADH + H+ (R00604, EC 1.2.1.46). Catalysed by glutathione-independent formaldehyde dehydrogenase: RW095_13555, RW095_14395, fdhA (RW095_22335).
  S-(Hydroxymethyl)glutathione <=> S-Formylglutathione. S-(Hydroxymethyl)glutathione + NAD+ <=> S-Formylglutathione + NADH + H+ (R06983, EC 1.1.1.284). Catalysed by S-(hydroxymethyl)glutathione dehydrogenase / alcohol dehydrogenase: RW095_31910.
  S-Formylglutathione <=> Formate. S-Formylglutathione + H2O <=> Formate + Glutathione (R00527, EC 3.1.2.12). Catalysed by S-formylglutathione hydrolase: fghA (RW095_31905).
  5,6,7,8-Tetrahydromethanopterin + Formaldehyde <=> 5,10-Methylenetetrahydromethanopterin. 5,6,7,8-Tetrahydromethanopterin + Formaldehyde <=> 5,10-Methylenetetrahydromethanopterin + H2O (R08058, EC 4.2.1.147). Catalysed by 5,6,7,8-tetrahydromethanopterin hydro-lyase: fae (RW095_15450), fae (RW095_18790).
  D-Galacturonate <=> D-Galactaro-1,5-lactone. D-Galacturonate + NAD+ <=> D-Galactaro-1,5-lactone + NADH + H+ (R10841, EC 1.1.1.203). Catalysed by uronate dehydrogenase: RW095_06425, RW095_09310, RW095_09365, RW095_12975.
  D-Galactaro-1,5-lactone <=> D-Galactaro-1,4-lactone (R10846, EC 5.4.1.4). Catalysed by D-galactarolactone isomerase: RW095_16980.
  Methyl acetate <=> Acetate. Methyl acetate + H2O <=> Acetate + Methanol (R10705, EC 3.1.1.114). Catalysed by methyl acetate hydrolase: RW095_02025, RW095_08235.
  Molybdoenzyme molybdenum cofactor <=> Guanylyl molybdenum cofactor. Molybdoenzyme molybdenum cofactor + GTP <=> Guanylyl molybdenum cofactor + Diphosphate (R11581, EC 2.7.7.77). Catalysed by molybdenum cofactor guanylyltransferase: mobA (RW095_23715).
  Molybdoenzyme molybdenum cofactor <=> Cytidylyl molybdenum cofactor. Molybdoenzyme molybdenum cofactor + CTP <=> Cytidylyl molybdenum cofactor + Diphosphate (R11582, EC 2.7.7.76). Catalysed by molybdenum cofactor cytidylyltransferase: RW095_11975.
  5-Oxoproline <=> L-Glutamate. ATP + 5-Oxoproline + 2 H2O <=> ADP + Orthophosphate + L-Glutamate (R00251, EC 3.5.2.9). Catalysed by 5-oxoprolinase (ATP-hydrolysing) subunit A: RW095_08350, RW095_14255, RW095_19715, pxpA (RW095_34215); 5-oxoprolinase (ATP-hydrolysing) subunit B: pxpB (RW095_34205); 5-oxoprolinase (ATP-hydrolysing) subunit C: RW095_14265, RW095_34210.
  Propanoate <=> Propanoyl-CoA. ATP + Propanoate + CoA <=> ADP + Orthophosphate + Propanoyl-CoA (R00920, EC 6.2.1.13). Catalysed by acetate---CoA ligase (ADP-forming): RW095_00950.
  Propanoate <=> Propanoyl-CoA. ATP + Propanoate + CoA <=> AMP + Diphosphate + Propanoyl-CoA (R00925, EC 6.2.1.1, 6.2.1.17). Catalysed by acetyl-CoA synthetase: RW095_19350, acs; propionyl-CoA synthetase: RW095_24345.
  Propanoate <=> Propanoyl-CoA. Acetyl-CoA + Propanoate <=> Acetate + Propanoyl-CoA (R00928, EC 2.8.3.1). Catalysed by propionate CoA-transferase: RW095_19900, RW095_19910, RW095_19985, RW095_29930.
  Propanoate <=> Propanoyl phosphate. ATP + Propanoate <=> ADP + Propanoyl phosphate (R01353, EC 2.7.2.1). Catalysed by acetate kinase: RW095_05540, RW095_18240, RW095_21410.
  myo-Inositol 4-phosphate <=> myo-Inositol. myo-Inositol 4-phosphate + H2O <=> myo-Inositol + Orthophosphate (R01186, EC 3.1.3.25). Catalysed by myo-inositol-1(or 4)-monophosphatase: RW095_25580.
  Glycerone <=> Glycerone phosphate. Phosphoenolpyruvate + Glycerone <=> Pyruvate + Glycerone phosphate (R01012, EC 2.7.1.121). Catalysed by phosphoenolpyruvate---glycerone phosphotransferase subunit DhaK: dhaK (RW095_20505), RW095_21845; phosphoenolpyruvate---glycerone phosphotransferase subunit DhaL: dhaL (RW095_20500), RW095_21850.
  Glycerone <=> Glycerol. Glycerol + NAD+ <=> Glycerone + NADH + H+ (R01034, EC 1.1.1.6). Catalysed by glycerol dehydrogenase: RW095_08500.
  N-Carbamoylputrescine <=> Putrescine. N-Carbamoylputrescine + H2O <=> Putrescine + CO2 + Ammonia (R01152, EC 3.5.1.53). Catalysed by N-carbamoylputrescine amidase: RW095_05015, RW095_07650.
  4-Aminobutyraldehyde <=> 4-Aminobutanoate. 4-Aminobutyraldehyde + NADP+ + H2O <=> 4-Aminobutanoate + NADPH + H+ (R01986, EC 1.2.1.3). Catalysed by aldehyde dehydrogenase (NAD+): RW095_01005, RW095_12055, RW095_12295, RW095_17775, RW095_22020, RW095_22635, RW095_28575, RW095_29285, RW095_36505, RW095_39870.
  4-Aminobutyraldehyde <=> 4-Aminobutanoate. 4-Aminobutyraldehyde + NAD+ + H2O <=> 4-Aminobutanoate + NADH + H+ (R02549, EC 1.2.1.3). Catalysed by aldehyde dehydrogenase (NAD+): RW095_01005, RW095_12055, RW095_12295, RW095_17775, RW095_22020, RW095_22635, RW095_28575, RW095_29285, RW095_36505, RW095_39870.
  Putrescine <=> 4-Aminobutyraldehyde. Putrescine + Pyruvate <=> 4-Aminobutyraldehyde + L-Alanine (R08714, EC 2.6.1.113). Catalysed by putrescine---pyruvate transaminase: RW095_28405.
  5-Hydroxy-N-formylkynurenine <=> 5-Hydroxykynurenine. 5-Hydroxy-N-formylkynurenine + H2O <=> 5-Hydroxykynurenine + Formate (R04911, EC 3.5.1.9). Catalysed by arylformamidase: kynB.
  3,4-Dihydroxymandelaldehyde <=> 3,4-Dihydroxyphenylethyleneglycol. 3,4-Dihydroxyphenylethyleneglycol + NAD+ <=> 3,4-Dihydroxymandelaldehyde + NADH + H+ (R04880, EC 1.1.1.1). Catalysed by S-(hydroxymethyl)glutathione dehydrogenase / alcohol dehydrogenase: RW095_31910; alcohol dehydrogenase, propanol-preferring: RW095_20050, adhP.
  Creatinine <=> N-Methylhydantoin. Creatinine + H2O <=> N-Methylhydantoin + Ammonia (R02922, EC 3.5.4.21). Catalysed by cytosine/creatinine deaminase: RW095_25170.
  L-Glutamate 5-semialdehyde <=> L-Glutamate. L-Glutamate 5-semialdehyde + NAD+ + H2O <=> L-Glutamate + NADH + H+ (R00245, EC 1.2.1.88). Catalysed by RHH-type transcriptional regulator, proline utilization regulon repressor / proline dehydrogenase / delta 1-pyrroline-5-carboxylate dehydrogenase: putA.
  Parapyruvate <=> Pyruvate. Parapyruvate <=> 2 Pyruvate (R00008, EC 4.1.3.17). Catalysed by 4-hydroxy-4-methyl-2-oxoglutarate aldolase: ligK (RW095_10075).
  UDP-L-arabinose <=> UDP-L-arabinofuranose (R09009, EC 5.4.99.9). Catalysed by UDP-galactopyranose mutase: glf.
  sn-Glycerol 3-phosphate <=> Glycerone phosphate. sn-Glycerol 3-phosphate + NAD+ <=> Glycerone phosphate + NADH + H+ (R00842, EC 1.1.1.94). Catalysed by glycerol-3-phosphate dehydrogenase (NAD(P)+): RW095_36685.
  sn-Glycerol 3-phosphate <=> Glycerone phosphate. sn-Glycerol 3-phosphate + NADP+ <=> Glycerone phosphate + NADPH + H+ (R00844, EC 1.1.1.94). Catalysed by glycerol-3-phosphate dehydrogenase (NAD(P)+): RW095_36685.
  sn-Glycerol 3-phosphate <=> Glycerol. ATP + Glycerol <=> ADP + sn-Glycerol 3-phosphate (R00847, EC 2.7.1.30). Catalysed by glycerol kinase: glpK (RW095_32250).
  sn-Glycerol 3-phosphate <=> Glycerone phosphate. sn-Glycerol 3-phosphate + FAD <=> Glycerone phosphate + FADH2 (R00848, EC 1.1.5.3). Catalysed by glycerol-3-phosphate dehydrogenase: glpD (RW095_32245).
  sn-Glycerol 3-phosphate <=> 1-Acyl-sn-glycerol 3-phosphate. Acyl phosphate + sn-Glycerol 3-phosphate <=> 1-Acyl-sn-glycerol 3-phosphate + Orthophosphate (R12241, EC 2.3.1.275). Catalysed by acyl phosphate:glycerol-3-phosphate acyltransferase: plsY (RW095_31630).
  1,2-Diacyl-sn-glycerol <=> Phosphatidate. ATP + 1,2-Diacyl-sn-glycerol <=> ADP + Phosphatidate (R02240, EC 2.7.1.107). Catalysed by diacylglycerol kinase (ATP): RW095_40760.
  N-Acetyl-D-glucosamine 6-phosphate <=> D-Glucosamine 6-phosphate. N-Acetyl-D-glucosamine 6-phosphate + H2O <=> D-Glucosamine 6-phosphate + Acetate (R02059, EC 3.5.1.25). Catalysed by N-acetylglucosamine-6-phosphate deacetylase: nagA (RW095_36795).
  1-Aminocyclopropane-1-carboxylate <=> 2-Oxobutanoate. 1-Aminocyclopropane-1-carboxylate + H2O <=> 2-Oxobutanoate + Ammonia (R00997, EC 3.5.99.7). Catalysed by 1-aminocyclopropane-1-carboxylate deaminase: RW095_20960.
  5-Dehydro-4-deoxy-D-glucuronate <=> (4S)-4,6-Dihydroxy-2,5-dioxohexanoate (R04383, EC 5.3.1.17). Catalysed by 4-deoxy-L-threo-5-hexosulose-uronate ketol-isomerase: kduI (RW095_28780).
  Phosphatidylethanolamine <=> Phosphatidate. Phosphatidylethanolamine + H2O <=> Ethanolamine + Phosphatidate (R02051, EC 3.1.4.4). Catalysed by phospholipase D1/2: RW095_21525.
  Ethanolamine <=> Acetaldehyde. Ethanolamine <=> Acetaldehyde + Ammonia (R00749, EC 4.3.1.7). Catalysed by ethanolamine ammonia-lyase large subunit: RW095_35275; ethanolamine ammonia-lyase small subunit: eutC (RW095_35280).
  CDP-diacylglycerol <=> Phosphatidylglycerophosphate. CDP-diacylglycerol + sn-Glycerol 3-phosphate <=> CMP + Phosphatidylglycerophosphate (R01801, EC 2.7.8.5). Catalysed by CDP-diacylglycerol---glycerol-3-phosphate 3-phosphatidyltransferase: pgsA (RW095_23895).
  Phosphatidylglycerophosphate <=> Phosphatidylglycerol. Phosphatidylglycerophosphate + H2O <=> Phosphatidylglycerol + Orthophosphate (R02029, EC 3.1.3.27). Catalysed by phosphatidylglycerophosphatase A: RW095_32630.
  CDP-diacylglycerol + Phosphatidylglycerol <=> Cardiolipin. Phosphatidylglycerol + CDP-diacylglycerol <=> Cardiolipin + CMP (R02030, EC 2.7.8.41). Catalysed by cardiolipin synthase (CMP-forming): pgsA.
  Cardiolipin <=> Phosphatidylglycerol. 2 Phosphatidylglycerol <=> Cardiolipin + Glycerol (R07390, EC 2.7.8.-). Catalysed by cardiolipin synthase A/B: cls (RW095_16745), cls (RW095_25855), clsB (RW095_37235).
  Cardiolipin <=> Phosphatidylglycerol. Phosphatidylglycerol + Phosphatidylethanolamine <=> Cardiolipin + Ethanolamine (R11062, EC 2.7.8.-). Catalysed by cardiolipin synthase C: RW095_23605, RW095_39830.
  D-Glucose 6-phosphate <=> D-Glucose. ATP + D-Glucose <=> ADP + D-Glucose 6-phosphate (R00299, EC 2.7.1.2). Catalysed by glucokinase: RW095_39565.
  D-Glucose 6-phosphate <=> D-Fructose 6-phosphate (R00771, EC 5.3.1.9). Catalysed by glucose-6-phosphate isomerase: pgi; glucose-6-phosphate isomerase, archaeal: RW095_08460.
  D-Ornithine <=> 5-Amino-2-oxopentanoic acid. D-Ornithine + 2-Oxo acid <=> 5-Amino-2-oxopentanoic acid + D-Amino acid (R02459, EC 2.6.1.21). Catalysed by D-alanine transaminase: RW095_36345.
  Glutathione <=> Cys-Gly. Glutathione + H2O <=> Cys-Gly + L-Glutamate (R00494, EC 3.4.19.13). Catalysed by gamma-glutamyltranspeptidase / glutathione hydrolase: RW095_04285, ggt (RW095_17510), RW095_21730, RW095_22180, ggt (RW095_24205).
  Cys-Gly <=> Glycine + L-Cysteine. Cys-Gly + H2O <=> L-Cysteine + Glycine (R00899, EC 3.4.11.1, 3.4.11.2). Catalysed by leucyl aminopeptidase: RW095_39370; aminopeptidase N: RW095_21170, pepN (RW095_23030).
  Glutathione <=> (5-L-Glutamyl)-L-amino acid. Glutathione + L-Amino acid <=> Cys-Gly + (5-L-Glutamyl)-L-amino acid (R01262, EC 2.3.2.2). Catalysed by gamma-glutamyltranspeptidase / glutathione hydrolase: RW095_04285, ggt, RW095_21730, RW095_22180.
  Glutathione <=> R-S-Glutathione. RX + Glutathione <=> Halide + R-S-Glutathione (R03522, EC 2.5.1.18). Catalysed by glutathione S-transferase: RW095_09195, RW095_10875, RW095_15585, RW095_21165, RW095_28075, RW095_29080, RW095_32325, RW095_34180, RW095_38355, RW095_39605, RW095_41025.
  R-S-Glutathione <=> R-S-Cysteinylglycine. R-S-Glutathione + H2O <=> R-S-Cysteinylglycine + L-Glutamate (R03916, EC 2.3.2.2). Catalysed by gamma-glutamyltranspeptidase / glutathione hydrolase: RW095_04285, ggt, RW095_21730, RW095_22180.
  R-S-Cysteinylglycine <=> S-Substituted L-cysteine. R-S-Cysteinylglycine + H2O <=> S-Substituted L-cysteine + Glycine (R04951, EC 3.4.11.1, 3.4.11.2). Catalysed by leucyl aminopeptidase: RW095_39370; aminopeptidase N: RW095_21170, pepN.
  Glutathione <=> 5-Oxoproline + Cys-Gly. Glutathione <=> Cys-Gly + 5-Oxoproline (R11861, EC 4.3.2.7). Catalysed by glutathione-specific gamma-glutamylcyclotransferase: RW095_32305.
  Glutathione disulfide <=> Glutathione. Hydrogen peroxide + 2 Glutathione <=> Glutathione disulfide + 2 H2O (R00274, EC 1.11.1.9). Catalysed by glutathione peroxidase: RW095_25850.
  Glutathione disulfide <=> Glutathione. 2 Glutathione + ROOH <=> Glutathione disulfide + H2O + ROH (R12578, EC 1.11.1.27). Catalysed by glutaredoxin/glutathione-dependent peroxiredoxin: RW095_32940.
  Tetrathionate <=> Thiosulfate. Tetrathionate + 2 e- <=> 2 Thiosulfate (R10150). Catalysed by tetrathionate reductase subunit B: RW095_26165.
  L-Fuculose 1-phosphate <=> Glycerone phosphate. L-Fuculose 1-phosphate <=> Glycerone phosphate + (S)-Lactaldehyde (R02262, EC 4.1.2.17). Catalysed by L-fuculose-phosphate aldolase: RW095_21825.
  L-Fucose <=> L-Fucono-1,5-lactone. L-Fucose + NAD+ <=> L-Fucono-1,5-lactone + NADH + H+ (R08926, EC 1.1.1.122). Catalysed by D-threo-aldose 1-dehydrogenase: RW095_06150, RW095_10295, RW095_15505, RW095_17095.
  L-Fucono-1,5-lactone <=> L-Fuconate. L-Fucono-1,5-lactone + H2O <=> L-Fuconate (R10689, EC 3.1.1.120). Catalysed by L-fucono-1,5-lactonase: RW095_15510.
  Nitroalkane <=> Nitrite. Ethylnitronate + Oxygen + Reduced FMN <=> Acetaldehyde + Nitrite + FMN + H2O (R00025, EC 1.13.12.16). Catalysed by nitronate monooxygenase: RW095_29280, RW095_35795, RW095_36055.
  Peptide <=> L-Proline. Peptide + H2O <=> L-Proline + Peptide (R00135, EC 3.4.11.5). Catalysed by proline iminopeptidase: RW095_18660.
  (R)-Malate <=> Pyruvate. (R)-Malate + NAD+ <=> Pyruvate + CO2 + NADH + H+ (R00215, EC 1.1.1.83). Catalysed by tartrate dehydrogenase/decarboxylase / D-malate dehydrogenase: RW095_07325, RW095_12325, RW095_17810.
  4-Carboxy-4-hydroxy-2-oxoadipate <=> Oxaloacetate. 4-Carboxy-4-hydroxy-2-oxoadipate <=> Oxaloacetate + Pyruvate (R00350, EC 4.1.3.17). Catalysed by 4-hydroxy-4-methyl-2-oxoglutarate aldolase: ligK.
  4-Hydroxy-2-oxoglutarate <=> Glyoxylate. 4-Hydroxy-2-oxoglutarate <=> Pyruvate + Glyoxylate (R00470, EC 4.1.3.42). Catalysed by 2-dehydro-3-deoxyphosphogluconate aldolase / (4S)-4-hydroxy-2-oxoglutarate aldolase: eda.
  L-Asparagine <=> L-Aspartate. L-Asparagine + H2O <=> L-Aspartate + Ammonia (R00485, EC 3.5.1.1). Catalysed by L-asparaginase: RW095_27070; L-asparaginase / beta-aspartyl-peptidase: RW095_31220.
  Nitrile <=> Ammonia. Nitrile + 2 H2O <=> Carboxylate + Ammonia (R00540, EC 3.5.5.1). Catalysed by nitrilase: RW095_03515, RW095_19630.
  ITP <=> IMP. ITP + H2O <=> IMP + Diphosphate (R00720, EC 3.6.1.66). Catalysed by XTP/dITP diphosphohydrolase: rdgB.
  ITP <=> IDP. ATP + IDP <=> ADP + ITP (R00722, EC 2.7.4.6). Catalysed by nucleoside-diphosphate kinase: ndk.
  Ethanol <=> Acetaldehyde. Ethanol + NADP+ <=> Acetaldehyde + NADPH + H+ (R00746, EC 1.1.1.2). Catalysed by alcohol dehydrogenase (NADP+): RW095_09115.
  Ethanol <=> Acetaldehyde. Ethanol + NAD+ <=> Acetaldehyde + NADH + H+ (R00754, EC 1.1.1.1). Catalysed by S-(hydroxymethyl)glutathione dehydrogenase / alcohol dehydrogenase: RW095_31910; alcohol dehydrogenase, propanol-preferring: RW095_20050, adhP.
  Mannitol <=> D-Fructose. Mannitol + NAD+ <=> D-Fructose + NADH + H+ (R00868, EC 1.1.1.11). Catalysed by D-arabinitol 4-dehydrogenase: dalD (RW095_31840).
  D-Ribose <=> D-Ribose 5-phosphate. ATP + D-Ribose <=> ADP + D-Ribose 5-phosphate (R01051, EC 2.7.1.15). Catalysed by ribokinase: RW095_05775, rbsK (RW095_28570), rbsK (RW095_28970).
  ADP-ribose <=> D-Ribose 5-phosphate. ADP-ribose + H2O <=> AMP + D-Ribose 5-phosphate (R01054, EC 3.6.1.13, 3.6.1.-). Catalysed by ADP-ribose diphosphatase: RW095_40955.
  Butanal <=> Butanoyl-CoA. Butanal + CoA + NAD+ <=> Butanoyl-CoA + NADH + H+ (R01172, EC 1.2.1.10). Catalysed by acetaldehyde dehydrogenase: RW095_04155.
  O-Acetyl-L-homoserine <=> L-Homocysteine. O-Acetyl-L-homoserine + Hydrogen sulfide <=> L-Homocysteine + Acetate (R01287, EC 2.5.1.49). Catalysed by O-acetylhomoserine (thiol)-lyase: RW095_24425.
  Acyl-[acyl-carrier protein] <=> trans-2,3-Dehydroacyl-[acyl-carrier protein]. Acyl-[acyl-carrier protein] + NADP+ <=> trans-2,3-Dehydroacyl-[acyl-carrier protein] + NADPH + H+ (R01404, EC 1.3.1.10). Catalysed by enoyl-[acyl-carrier protein] reductase I: fabI.
  5-Methylcytosine <=> Thymine. 5-Methylcytosine + H2O <=> Thymine + Ammonia (R01411, EC 3.5.4.1). Catalysed by cytosine/creatinine deaminase: RW095_25170.
  D-Xylose <=> D-Xylonolactone. D-Xylose + NAD+ <=> D-Xylonolactone + NADH + H+ (R01429, EC 1.1.1.175). Catalysed by D-xylose 1-dehydrogenase: RW095_32660.
  D-Xylonate <=> 2-Dehydro-3-deoxy-D-xylonate. D-Xylonate <=> 2-Dehydro-3-deoxy-D-xylonate + H2O (R02429, EC 4.2.1.82). Catalysed by xylonate dehydratase: RW095_08580, RW095_20370.
  D-Xylose <=> D-Xylulose (R01432, EC 5.3.1.5). Catalysed by xylose isomerase: xylA.
  Cob(I)alamin <=> Cobamide coenzyme. ATP + Cob(I)alamin <=> Triphosphate + Cobamide coenzyme (R01492, EC 2.5.1.17). Catalysed by cob(I)alamin adenosyltransferase: RW095_37550; cob(I)alamin adenosyltransferase: cobO.
  Deoxycytidine <=> dCMP. dCMP + H2O <=> Deoxycytidine + Orthophosphate (R01664, EC 3.1.3.5). Catalysed by 5'-nucleotidase: RW095_37150; 5'/3'-nucleotidase: surE.
  Butanoic acid <=> Butanoyl-CoA. Butanoyl-CoA + Acetate <=> Butanoic acid + Acetyl-CoA (R01179, EC 2.8.3.8). Catalysed by acetate CoA/acetoacetate CoA-transferase alpha subunit: RW095_02490; acetate CoA/acetoacetate CoA-transferase beta subunit: RW095_02495.
  Pyridoxal <=> Pyridoxine. Pyridoxine + NADP+ <=> Pyridoxal + NADPH + H+ (R01708, EC 1.1.1.65). Catalysed by pyridoxine 4-dehydrogenase: RW095_17980.
  Pyridoxal <=> Pyridoxamine. Pyridoxamine + H2O + Oxygen <=> Pyridoxal + Ammonia + Hydrogen peroxide (R01710, EC 1.4.3.5). Catalysed by pyridoxamine 5'-phosphate oxidase: pdxH.
  Pyridoxal <=> Pyridoxine. Pyridoxine + Oxygen <=> Pyridoxal + Hydrogen peroxide (R01711, EC 1.4.3.5). Catalysed by pyridoxamine 5'-phosphate oxidase: pdxH.
  (R)-S-Lactoylglutathione <=> (R)-Lactate. (R)-S-Lactoylglutathione + H2O <=> Glutathione + (R)-Lactate (R01736, EC 3.1.2.6). Catalysed by hydroxyacylglutathione hydrolase: gloB (RW095_24000), RW095_35835.
  2-Keto-D-gluconic acid <=> D-Gluconic acid. D-Gluconic acid + NADP+ <=> 2-Keto-D-gluconic acid + NADPH + H+ (R01739, EC 1.1.1.215). Catalysed by glyoxylate/hydroxypyruvate/2-ketogluconate reductase: RW095_06440, RW095_23695, RW095_29050.
  O-Acetyl-L-homoserine <=> L-Homoserine. Acetyl-CoA + L-Homoserine <=> CoA + O-Acetyl-L-homoserine (R01776, EC 2.3.1.31). Catalysed by homoserine O-acetyltransferase/O-succinyltransferase: RW095_03975, RW095_08050, RW095_35535.
  Quinate <=> 3-Dehydroquinate. Quinate + NAD+ <=> 3-Dehydroquinate + NADH + H+ (R01872, EC 1.1.1.24). Catalysed by quinate/shikimate dehydrogenase (NAD+): RW095_10990.
  D-Glucosamine <=> D-Glucosamine 6-phosphate. ATP + D-Glucosamine <=> ADP + D-Glucosamine 6-phosphate (R01961, EC 2.7.1.8). Catalysed by glucosamine kinase: RW095_34610.
  O-Acetyl-L-homoserine <=> L-Homocysteine. O-Acetyl-L-homoserine + Thiosulfate + Thioredoxin + H+ <=> L-Homocysteine + Sulfite + Thioredoxin disulfide + Acetate (R02026). Catalysed by O-acetylhomoserine (thiol)-lyase: RW095_24425.
  Imidazole-4-acetaldehyde <=> Imidazole-4-acetate. Imidazole-4-acetaldehyde + NAD+ + H2O <=> Imidazole-4-acetate + NADH + H+ (R04065, EC 1.2.1.3). Catalysed by aldehyde dehydrogenase (NAD+): RW095_01005, RW095_12055, RW095_12295, RW095_17775, RW095_22020, RW095_22635, RW095_28575, RW095_29285, RW095_36505, RW095_39870.
  (S)-Lactaldehyde <=> (S)-Lactate. (S)-Lactaldehyde + NAD+ + H2O <=> (S)-Lactate + NADH + H+ (R01446, EC 1.2.1.22). Catalysed by lactaldehyde dehydrogenase / glycolaldehyde dehydrogenase: aldA.
  (S)-Lactaldehyde <=> Methylglyoxal. (S)-Lactaldehyde + NAD+ <=> Methylglyoxal + NADH + H+ (R10715, EC 1.1.1.6). Catalysed by glycerol dehydrogenase: RW095_08500.
  Nicotinamide-beta-riboside <=> Nicotinamide D-ribonucleotide. Nicotinamide D-ribonucleotide + H2O <=> Nicotinamide-beta-riboside + Orthophosphate (R02323, EC 3.1.3.5). Catalysed by 5'-nucleotidase: RW095_37150; 5'/3'-nucleotidase: surE.
  Nicotinamide D-ribonucleotide <=> NAD+. ATP + Nicotinamide D-ribonucleotide <=> Diphosphate + NAD+ (R00137, EC 2.7.7.18). Catalysed by nicotinate-nucleotide adenylyltransferase: RW095_40640.
  Nicotinamide D-ribonucleotide <=> Nicotinamide. Nicotinamide D-ribonucleotide + Diphosphate <=> Nicotinamide + 5-Phospho-alpha-D-ribose 1-diphosphate (R01271, EC 2.4.2.12). Catalysed by nicotinamide phosphoribosyltransferase: RW095_20905.
  Nicotinamide D-ribonucleotide <=> Nicotinate D-ribonucleotide. Nicotinamide D-ribonucleotide + H2O <=> Nicotinate D-ribonucleotide + Ammonia (R02322, EC 3.5.1.42). Catalysed by nicotinamide-nucleotide amidase: RW095_10545, RW095_32635.
  L-Rhamnofuranose <=> L-Rhamnono-1,4-lactone. L-Rhamnofuranose + NAD+ <=> L-Rhamnono-1,4-lactone + NADH + H+ (R03942, EC 1.1.1.173). Catalysed by L-rhamnose 1-dehydrogenase: RW095_19230.
  L-Rhamnonate <=> 2-Dehydro-3-deoxy-L-rhamnonate. L-Rhamnonate <=> 2-Dehydro-3-deoxy-L-rhamnonate + H2O (R03774, EC 4.2.1.90). Catalysed by L-rhamnonate dehydratase: rhmD (RW095_19225).
  2-Dehydro-3-deoxy-L-rhamnonate <=> 2,4-Diketo-3-deoxy-L-fuconate. 2-Dehydro-3-deoxy-L-rhamnonate + NAD+ <=> 2,4-Diketo-3-deoxy-L-fuconate + NADH + H+ (R11339, EC 1.1.1.401). Catalysed by 2-dehydro-3-deoxy-L-rhamnonate dehydrogenase (NAD+): RW095_08765, RW095_19215.

The pathway described above: Metabolic pathways - Paraburkholderia kirstenboschensis
KEGG pathway pkf01100
